SRR9220011.asm1 (Gibbons-Lab/2021_microbiome_course_data): Phenylalanine, tyrosine and tryptophan biosynthesis
Organism: an organism or community that the file does not name
8 reactions and 8 genes.
The model file names no subsystems; reactions are grouped by the subsystem or pathway that their identifiers have in BiGG, VMH, KEGG or MetaCyc, so a group may be only a fragment of its pathway.

1. Anthranilate synthase 2 (ANS2), EC 4.1.3.27
   Chorismate + Ammonium → Anthranilate + H2O + H+ + Pyruvate  (cytosol)
   Genes: k141_173_23 or k141_274_7 or (k141_173_23 and k141_274_7) or (k141_274_6 and k141_274_7)

2. Prephenate transaminase (AROAT)
   L-Glutamate + H+ + Prephenate ⇌ L-Arogenate + 2-Oxoglutarate  (cytosol)
   Genes: k141_169_19

3. L-Arogenate hydro-lyase (AROH), EC 4.2.1.51, 4.2.1.91
   L-Arogenate → CO2 + H2O + L-Phenylalanine  (cytosol)
   Genes: k141_163_73

4. Phenylalanine racemase (PHER)
   L-Phenylalanine ⇌ D-phenylalanine + 2 H+  (cytosol)

5. Quinate dehydrogenase  pyrroloquinoline quinone (QUIDH), EC 1.1.5.8, 1.1.99.25
   Pyrroloquinoline-quinone + Quinate ⇌ 3-Dehydroquinate + Reduced pyrroloquinoline-quinone  (cytosol)
   Genes: k141_251_13

6. Quinate dehydrogenase  NADP (QUIDHy)
   NADP+ + Quinate ⇌ 3-Dehydroquinate + H+ + NADPH  (cytosol)
   Genes: k141_138_45

7. QSDH
   Pyrroloquinoline-quinone + Shikimate ⇌ 3-Dehydroshikimate + Reduced pyrroloquinoline-quinone  (cytosol)
   Genes: k141_251_13

8. SKDH_1
   3-Dehydroshikimate + H+ + NADH → NAD+ + Shikimate  (cytosol)
   Genes: k141_226_4